Benzoate degradation in Legionella clemsonensis
Subsystem of 1867846.3 (emmamglass/ProbioticsAndWomensHealth), a genome-scale metabolic model of Legionella clemsonensis. It holds 4 reactions and 6 genes.
The model file names no subsystems; reactions are grouped by the subsystem or pathway that their identifiers have in BiGG, VMH, KEGG or MetaCyc, so a group may be only a fragment of its pathway.
The model names genes by KEGG entries, such as fad:CDH04_06500. These are probably homologs, not this organism's own genes.

1. 4-Carboxymuconolactone carboxy-lyase (rxn02483_c), EC 4.1.1.44
   4-Carboxymuconolactone + H+ → 3-oxoadipate-enol-lactone + CO2  (cytosol)
   Genes: fad:CDH04_06500 or lcd:clem_02135

2. 2-Pyrone-4,6-dicarboxylate lactonohydrolase (rxn02980_c), EC 3.1.1.57
   2-Pyrone-4,6-dicarboxylate + H2O ⇌ 4-Carboxy-2-hydroxyhexa-2,4-dienedioate + H+  (cytosol)
   Genes: star:G3545_13620

3. 3-hydroxypimeloyl-CoA:NAD+ oxidoreductase (rxn03617_c), EC 1.1.1.259
   3-Hydroxypimelyl-CoA + NAD ⇌ 3-Ketopimelyl-CoA + NADH + H+  (cytosol)
   Genes: lcd:clem_07190 or lcd:clem_06085

4. dicarboxylate 3oxoacyl-coa thiolase (c7:0) (rxn03866_c), EC 2.3.1.-
   3-Ketopimelyl-CoA + CoA ⇌ Acetyl-CoA + Glutaryl-CoA  (cytosol)
   Genes: lcd:clem_06090

Genes: lcd:clem_06090, fad:CDH04_06500, lcd:clem_02135, star:G3545_13620, lcd:clem_07190, lcd:clem_06085